Pathway: Metabolic pathways - Bordetella parapertussis 12822 (part 4 of 7)
KEGG pathway bpa01100
Organism: Bordetella parapertussis 12822 (Prokaryotes > Bacteria > Betaproteobacteria > Bordetella)
Projected from a reference pathway through KEGG orthologs, so not all of it need apply to this organism.

## C5 isoprenoid biosynthesis, non-mevalonate pathway (module M00096, partly present)
4. 4-(Cytidine 5'-diphospho)-2-C-methyl-D-erythritol <=> 2-Phospho-4-(cytidine 5'-diphospho)-2-C-methyl-D-erythritol. 4-(Cytidine 5'-diphospho)-2-C-methyl-D-erythritol + ATP <=> 2-Phospho-4-(cytidine 5'-diphospho)-2-C-methyl-D-erythritol + ADP (R05634, EC 2.7.1.148). Catalysed by 4-diphosphocytidyl-2-C-methyl-D-erythritol kinase: ispE (BPP0816).
5. 2-Phospho-4-(cytidine 5'-diphospho)-2-C-methyl-D-erythritol <=> 2-C-Methyl-D-erythritol 2,4-cyclodiphosphate. 2-Phospho-4-(cytidine 5'-diphospho)-2-C-methyl-D-erythritol <=> 2-C-Methyl-D-erythritol 2,4-cyclodiphosphate + CMP (R05637, EC 4.6.1.12). Catalysed by 2-C-methyl-D-erythritol 2,4-cyclodiphosphate synthase: ispF (BPP3365).
6. 2-C-Methyl-D-erythritol 2,4-cyclodiphosphate <=> 1-Hydroxy-2-methyl-2-butenyl 4-diphosphate. 2-C-Methyl-D-erythritol 2,4-cyclodiphosphate + 2 Reduced ferredoxin <=> 1-Hydroxy-2-methyl-2-butenyl 4-diphosphate + H2O + 2 Oxidized ferredoxin (R08689, EC 1.17.7.1). Catalysed by (E)-4-hydroxy-3-methylbut-2-enyl-diphosphate synthase: ispG (BPP2855). Alternatively: 1-Hydroxy-2-methyl-2-butenyl 4-diphosphate + H2O + Oxidized flavodoxin <=> 2-C-Methyl-D-erythritol 2,4-cyclodiphosphate + Reduced flavodoxin (R10859, EC 1.17.7.3). Catalysed by (E)-4-hydroxy-3-methylbut-2-enyl-diphosphate synthase: ispG.
7. 1-Hydroxy-2-methyl-2-butenyl 4-diphosphate <=> Isopentenyl diphosphate. 1-Hydroxy-2-methyl-2-butenyl 4-diphosphate + 2 Reduced ferredoxin + 2 H+ <=> Isopentenyl diphosphate + 2 Oxidized ferredoxin + H2O (R05884, EC 1.17.7.4). Catalysed by 4-hydroxy-3-methylbut-2-en-1-yl diphosphate reductase: lytB (BPP1852).
8. Isopentenyl diphosphate <=> Dimethylallyl diphosphate. Reaction R01123. No gene is listed for this step.

## Methylaspartate cycle (module M00740, partly present)
1. Oxaloacetate + Acetyl-CoA <=> Citrate. Reaction R00351 (gltA, prpC), as in step 1 of module M00009.
2. Citrate <=> cis-Aconitate. Reaction R01325 (acnB, acnA), as in step 2 of module M00009.
3. cis-Aconitate <=> Isocitrate. Reaction R01900 (acnB, acnA), as in step 2 of module M00009.
4. Isocitrate <=> Oxalosuccinate. Reaction R01899 (icd), as in step 3 of module M00009.
5. Oxalosuccinate <=> 2-Oxoglutarate. Reaction R00268 (icd), as in step 3 of module M00009.
6. 2-Oxoglutarate <=> L-Glutamate. L-Glutamate + NADP+ + H2O <=> 2-Oxoglutarate + Ammonia + NADPH + H+ (R00248, EC 1.4.1.13, 1.4.1.3). Catalysed by glutamate dehydrogenase (NAD(P)+): gdhA (BPP1568); glutamate synthase (NADPH) large chain: gltB (BPP4253); glutamate synthase (NADPH) small chain: BPP4254.
7. L-Glutamate <=> L-threo-3-Methylaspartate. Reaction R00262. No gene is listed for this step.
8. L-threo-3-Methylaspartate <=> Mesaconate. L-threo-3-Methylaspartate <=> Mesaconate + Ammonia (R03696, EC 4.3.1.2). Catalysed by methylaspartate ammonia-lyase: BPP3422.
9. Mesaconate <=> 2-Methylfumaryl-CoA. Reaction R10904. No gene is listed for this step.
10. 2-Methylfumaryl-CoA <=> L-erythro-3-Methylmalyl-CoA. Reaction R05076. No gene is listed for this step.
11. L-erythro-3-Methylmalyl-CoA <=> Glyoxylate. Reaction R00934. No gene is listed for this step.
12. Glyoxylate + Acetyl-CoA <=> L-Malyl-CoA. Reaction R00473. No gene is listed for this step.
13. L-Malyl-CoA <=> (S)-Malate. Reaction R10612. No gene is listed for this step.
14. (S)-Malate <=> Oxaloacetate. Reaction R00342 (mdH), as in step 10 of module M00009.

## Photorespiration (module M00532, partly present)
1. D-Ribulose 1,5-bisphosphate <=> 2-Phosphoglycolate + 3-Phospho-D-glycerate. Reaction R03140. No gene is listed for this step.
2. 2-Phosphoglycolate <=> Glycolate. Reaction R01334. No gene is listed for this step.
3. Glycolate + Oxygen <=> Glyoxylate + Hydrogen peroxide (R00475, EC 1.1.3.15). Catalysed by glycolate dehydrogenase FAD-linked subunit: glcD (BPP2491); glycolate dehydrogenase FAD-binding subunit: glcE (BPP2492); glycolate dehydrogenase iron-sulfur subunit: glcF (BPP2493).
4. Hydrogen peroxide => Oxygen. 2 Hydrogen peroxide <=> Oxygen + 2 H2O (R00009, EC 1.11.1.6). Catalysed by catalase: katA (BPP4406).
5. From the product of step 3: Glyoxylate + L-Glutamate <=> 2-Oxoglutarate + Glycine. Glycine + 2-Oxoglutarate <=> Glyoxylate + L-Glutamate (R00372, EC 2.6.1.44). Catalysed by alanine-glyoxylate transaminase / serine-glyoxylate transaminase / serine-pyruvate transaminase: BPP4201.
  Alternative to step 5: Glyoxylate <=> Glycine. L-Alanine + Glyoxylate <=> Pyruvate + Glycine (R00369, EC 2.6.1.44). Catalysed by alanine-glyoxylate transaminase / serine-glyoxylate transaminase / serine-pyruvate transaminase: BPP4201.
6. Glycine <=> L-Serine. 5,10-Methylenetetrahydrofolate + Glycine + H2O <=> Tetrahydrofolate + L-Serine (R00945, EC 2.1.2.1). Catalysed by glycine hydroxymethyltransferase: glyA (BPP0701), glyA (BPP3875).
7. L-Serine + Glyoxylate <=> Hydroxypyruvate + Glycine (R00588, EC 2.6.1.45). Catalysed by alanine-glyoxylate transaminase / serine-glyoxylate transaminase / serine-pyruvate transaminase: BPP4201.
8. Hydroxypyruvate <=> D-Glycerate. D-Glycerate + NAD+ <=> Hydroxypyruvate + NADH + H+ (R01388, EC 1.1.1.81). Catalysed by glyoxylate/hydroxypyruvate reductase: BPP2425. Alternatively: D-Glycerate + NADP+ <=> Hydroxypyruvate + NADPH + H+ (R01392, EC 1.1.1.79, 1.1.1.81). Catalysed by glyoxylate/hydroxypyruvate reductase: BPP2425.
9. D-Glycerate <=> 3-Phospho-D-glycerate. Reaction R01514. No gene is listed for this step.
10. From the product of step 7: Glycine <=> Ammonia. Reaction R01221 (gcvP, lpdA, BPP3047, odhL, gcvT, gcvH), as in step 4 of module M00621.

## De novo pyrimidine biosynthesis, glutamine (+ PRPP) => UMP (module M00051, partly present)
1. L-Glutamine <=> Carbamoyl phosphate. 2 ATP + L-Glutamine + HCO3- + H2O <=> 2 ADP + Orthophosphate + L-Glutamate + Carbamoyl phosphate (R00575, EC 6.3.5.5). Catalysed by carbamoyl-phosphate synthase large subunit: carB (BPP1230); carbamoyl-phosphate synthase small subunit: carA (BPP1229).
2. Carbamoyl phosphate <=> N-Carbamoyl-L-aspartate. Carbamoyl phosphate + L-Aspartate <=> Orthophosphate + N-Carbamoyl-L-aspartate (R01397, EC 2.1.3.2). Catalysed by aspartate carbamoyltransferase catalytic subunit: pyrB (BPP2617), pyrB (BPP3930).
3. N-Carbamoyl-L-aspartate <=> (S)-Dihydroorotate. (S)-Dihydroorotate + H2O <=> N-Carbamoyl-L-aspartate (R01993, EC 3.5.2.3). Catalysed by dihydroorotase: pyrC (BPP3762), pyrC (BPP3929).
4. (S)-Dihydroorotate <=> Orotate. (S)-Dihydroorotate + Quinone <=> Orotate + Hydroquinone (R01868, EC 1.3.5.2). Catalysed by dihydroorotate dehydrogenase: pyrD (BPP3540).
5. Orotate + 5-Phospho-alpha-D-ribose 1-diphosphate <=> Orotidine 5'-phosphate. Orotidine 5'-phosphate + Diphosphate <=> Orotate + 5-Phospho-alpha-D-ribose 1-diphosphate (R01870, EC 2.4.2.10). Catalysed by orotate phosphoribosyltransferase: pyrE (BPP4060).
6. Orotidine 5'-phosphate <=> UMP. Orotidine 5'-phosphate <=> UMP + CO2 (R00965, EC 4.1.1.23). Catalysed by orotidine-5'-phosphate decarboxylase: pyrF (BPP0863).

## Leucine degradation, leucine => acetoacetate + acetyl-CoA (module M00036, partly present)
1. L-Leucine <=> 4-Methyl-2-oxopentanoate. L-Leucine + 2-Oxoglutarate <=> 4-Methyl-2-oxopentanoate + L-Glutamate (R01090, EC 2.6.1.42). Catalysed by branched-chain amino acid aminotransferase: BPP3341, ilvE.
2. 4-Methyl-2-oxopentanoate + Enzyme N6-(lipoyl)lysine => [Dihydrolipoyllysine-residue (2-methylpropanoyl)transferase] S-(3-methylbutanoyl)dihydrolipoyllysine. Reaction R07601 then R07602. No gene is listed for this step.
3. [Dihydrolipoyllysine-residue (2-methylpropanoyl)transferase] S-(3-methylbutanoyl)dihydrolipoyllysine <=> 3-Methylbutanoyl-CoA + Enzyme N6-(dihydrolipoyl)lysine. Reaction R04097. No gene is listed for this step.
4. Enzyme N6-(dihydrolipoyl)lysine <=> Enzyme N6-(lipoyl)lysine. Reaction R07618 (lpdA, BPP3047, odhL), as in step 6 of module M00009.
5. From the product of step 3: 3-Methylbutanoyl-CoA <=> 3-Methylcrotonyl-CoA. 3-Methylbutanoyl-CoA + FAD <=> 3-Methylcrotonyl-CoA + FADH2 (R04095, EC 1.3.8.4, 1.3.8.7). Catalysed by acyl-CoA dehydrogenase: BPP2810; isovaleryl-CoA dehydrogenase: ivd (BPP4359).
6. 3-Methylcrotonyl-CoA <=> 3-Methylglutaconyl-CoA. ATP + 3-Methylcrotonyl-CoA + HCO3- <=> ADP + Orthophosphate + 3-Methylglutaconyl-CoA (R04138, EC 6.4.1.4). Catalysed by 3-methylcrotonyl-CoA carboxylase alpha subunit: accA (BPP4363); 3-methylcrotonyl-CoA carboxylase beta subunit: accB (BPP4362).
7. 3-Methylglutaconyl-CoA <=> (S)-3-Hydroxy-3-methylglutaryl-CoA. (S)-3-Hydroxy-3-methylglutaryl-CoA <=> 3-Methylglutaconyl-CoA + H2O (R02085, EC 4.2.1.18). Catalysed by methylglutaconyl-CoA hydratase: BPP3072.
8. (S)-3-Hydroxy-3-methylglutaryl-CoA <=> Acetoacetate. (S)-3-Hydroxy-3-methylglutaryl-CoA <=> Acetyl-CoA + Acetoacetate (R01360, EC 4.1.3.4). Catalysed by hydroxymethylglutaryl-CoA lyase: hmgcL (BPP0239), BPP0508, BPP0626, hmgL (BPP2803).

## Phenylacetate degradation, phenylaxetate => acetyl-CoA/succinyl-CoA (module M00878, partly present)
1. Phenylacetic acid <=> Phenylacetyl-CoA. ATP + Phenylacetic acid + CoA <=> AMP + Diphosphate + Phenylacetyl-CoA (R02539, EC 6.2.1.30). Catalysed by phenylacetate-CoA ligase: paaK (BPP1681).
2. Phenylacetyl-CoA <=> 2-(1,2-Epoxy-1,2-dihydrophenyl)acetyl-CoA. Phenylacetyl-CoA + Oxygen + NADPH + H+ <=> 2-(1,2-Epoxy-1,2-dihydrophenyl)acetyl-CoA + H2O + NADP+ (R09838, EC 1.14.13.149). Catalysed by ring-1,2-phenylacetyl-CoA epoxidase subunit PaaA: paaA (BPP1673); ring-1,2-phenylacetyl-CoA epoxidase subunit PaaB: paaB (BPP1674); ring-1,2-phenylacetyl-CoA epoxidase subunit PaaC: paaC (BPP1675); ring-1,2-phenylacetyl-CoA epoxidase subunit PaaD: paaD (BPP1676); ring-1,2-phenylacetyl-CoA epoxidase subunit PaaE: paaE (BPP1677).
3. 2-(1,2-Epoxy-1,2-dihydrophenyl)acetyl-CoA <=> 2-Oxepin-2(3H)-ylideneacetyl-CoA (R09837, EC 5.3.3.18). Catalysed by 2-(1,2-epoxy-1,2-dihydrophenyl)acetyl-CoA isomerase: BPP0631, paaG (BPP1679), BPP3514.
4. 2-Oxepin-2(3H)-ylideneacetyl-CoA <=> 3-Oxo-5,6-dehydrosuberyl-CoA semialdehyde. Reaction R09836. No gene is listed for this step.
5. 3-Oxo-5,6-dehydrosuberyl-CoA semialdehyde <=> 3-Oxo-5,6-dehydrosuberyl-CoA. Reaction R09820. No gene is listed for this step.
6. 3-Oxo-5,6-dehydrosuberyl-CoA <=> 5-Carboxy-2-pentenoyl-CoA. 3-Oxo-5,6-dehydrosuberyl-CoA + CoA <=> 5-Carboxy-2-pentenoyl-CoA + Acetyl-CoA (R09839, EC 2.3.1.223). Catalysed by 2-(1,2-epoxy-1,2-dihydrophenyl)acetyl-CoA isomerase: BPP0631, paaG, BPP3514.
7. 5-Carboxy-2-pentenoyl-CoA <=> (3S)-3-Hydroxyadipyl-CoA. 5-Carboxy-2-pentenoyl-CoA + H2O <=> (3S)-3-Hydroxyadipyl-CoA (R06942, EC 4.2.1.17). Catalysed by enoyl-CoA hydratase: BPP4144; 3-hydroxyacyl-CoA dehydrogenase / enoyl-CoA hydratase / 3-hydroxybutyryl-CoA epimerase: BPP2343.
8. (3S)-3-Hydroxyadipyl-CoA <=> 3-Oxoadipyl-CoA. (3S)-3-Hydroxyadipyl-CoA + NAD+ <=> 3-Oxoadipyl-CoA + NADH + H+ (R06941, EC 1.1.1.157, 1.1.1.35). Catalysed by 3-hydroxybutyryl-CoA dehydrogenase: BPP0416, BPP1372, BPP2104; 3-hydroxyacyl-CoA dehydrogenase / enoyl-CoA hydratase / 3-hydroxybutyryl-CoA epimerase: BPP2343.
9. 3-Oxoadipyl-CoA <=> Succinyl-CoA. Reaction R00829. No gene is listed for this step.

## Thiamine biosynthesis, prokaryotes, AIR (+ DXP/tyrosine) => TMP/TPP (module M00127, partly present)
1. Sulfur-carrier protein <=> Adenylyl-[sulfur-carrier protein]. Reaction R07459. No gene is listed for this step.
2. Adenylyl-[sulfur-carrier protein] <=> Thiocarboxy-[sulfur-carrier protein]. Reaction R07461. No gene is listed for this step.
3. New starting compound: L-Tyrosine <=> Iminoglycine. Reaction R10246. No gene is listed for this step.
4. 1-Deoxy-D-xylulose 5-phosphate + Iminoglycine + Thiocarboxy-[sulfur-carrier protein] <=> 2-[(2R,5Z)-2-Carboxy-4-methylthiazol-5(2H)-ylidene]ethyl phosphate. 1-Deoxy-D-xylulose 5-phosphate + Iminoglycine + Thiocarboxy-[sulfur-carrier protein] <=> 2-[(2R,5Z)-2-Carboxy-4-methylthiazol-5(2H)-ylidene]ethyl phosphate + Sulfur-carrier protein + 2 H2O (R10247, EC 2.8.1.10). Catalysed by thiazole synthase: thiG (BPP3986).
5. 2-[(2R,5Z)-2-Carboxy-4-methylthiazol-5(2H)-ylidene]ethyl phosphate <=> 2-(2-Carboxy-4-methylthiazol-5-yl)ethyl phosphate. Reaction R09977. No gene is listed for this step.
6. New starting compound: Aminoimidazole ribotide <=> 4-Amino-2-methyl-5-(phosphooxymethyl)pyrimidine. Aminoimidazole ribotide + S-Adenosyl-L-methionine <=> 4-Amino-2-methyl-5-(phosphooxymethyl)pyrimidine + 5'-Deoxyadenosine + L-Methionine + Formate + CO (R03472, EC 4.1.99.17). Catalysed by phosphomethylpyrimidine synthase: thiC (BPP0301).
7. 4-Amino-2-methyl-5-(phosphooxymethyl)pyrimidine <=> 4-Amino-5-hydroxymethyl-2-methylpyrimidine diphosphate. ATP + 4-Amino-2-methyl-5-(phosphooxymethyl)pyrimidine <=> ADP + 4-Amino-5-hydroxymethyl-2-methylpyrimidine diphosphate (R04509, EC 2.7.4.7). Catalysed by hydroxymethylpyrimidine/phosphomethylpyrimidine kinase: thiD (BPP3934), thiD (BPP3987).
8. 4-Amino-5-hydroxymethyl-2-methylpyrimidine diphosphate + 2-(2-Carboxy-4-methylthiazol-5-yl)ethyl phosphate <=> Thiamin monophosphate. 4-Amino-5-hydroxymethyl-2-methylpyrimidine diphosphate + 2-(2-Carboxy-4-methylthiazol-5-yl)ethyl phosphate <=> Thiamin monophosphate + Diphosphate + CO2 (R10712, EC 2.5.1.3). Catalysed by thiamine-phosphate pyrophosphorylase: thiE (BPP3935).
9. Thiamin monophosphate <=> Thiamin diphosphate. ATP + Thiamin monophosphate <=> ADP + Thiamin diphosphate (R00617, EC 2.7.4.16). Catalysed by thiamine-monophosphate kinase: thiL (BPP0860).

## Pyridoxal phosphate biosynthesis, erythrose-4P => pyridoxal-P (module M00124, partly present)
1. D-Erythrose 4-phosphate <=> 4-Phospho-D-erythronate. Reaction R01825. No gene is listed for this step.
2. 4-Phospho-D-erythronate <=> 2-Oxo-3-hydroxy-4-phosphobutanoate. Reaction R04210. No gene is listed for this step.
3. 2-Oxo-3-hydroxy-4-phosphobutanoate <=> O-Phospho-4-hydroxy-L-threonine. O-Phospho-4-hydroxy-L-threonine + 2-Oxoglutarate <=> 2-Oxo-3-hydroxy-4-phosphobutanoate + L-Glutamate (R05085, EC 2.6.1.52). Catalysed by phosphoserine aminotransferase: serC.
4. O-Phospho-4-hydroxy-L-threonine <=> 2-Amino-3-oxo-4-phosphonooxybutyrate. O-Phospho-4-hydroxy-L-threonine + NAD+ <=> 2-Amino-3-oxo-4-phosphonooxybutyrate + NADH + H+ (R05681, EC 1.1.1.262). Catalysed by 4-hydroxythreonine-4-phosphate dehydrogenase: BPP2474.
5. 2-Amino-3-oxo-4-phosphonooxybutyrate <=> 3-Amino-2-oxopropyl phosphate. 2-Amino-3-oxo-4-phosphonooxybutyrate <=> 3-Amino-2-oxopropyl phosphate + CO2 (R07406, EC 1.1.1.262). Catalysed by 4-hydroxythreonine-4-phosphate dehydrogenase: BPP2474.
6. 3-Amino-2-oxopropyl phosphate <=> Pyridoxine phosphate. 3-Amino-2-oxopropyl phosphate + 1-Deoxy-D-xylulose 5-phosphate <=> Pyridoxine phosphate + Orthophosphate + 2 H2O (R05838, EC 2.6.99.2). Catalysed by pyridoxine 5-phosphate synthase: pdxJ (BPP1762).
7. Pyridoxine phosphate <=> Pyridoxal phosphate. Pyridoxine phosphate + Oxygen <=> Hydrogen peroxide + Pyridoxal phosphate (R00278, EC 1.4.3.5). Catalysed by pyridoxamine 5'-phosphate oxidase: pdxH (BPP3607).

## NAD biosynthesis, tryptophan => quinolinate => NAD (module M00912, partly present)
1. L-Tryptophan <=> L-Formylkynurenine. L-Tryptophan + Oxygen <=> L-Formylkynurenine (R00678, EC 1.13.11.11). Catalysed by tryptophan 2,3-dioxygenase: BPP1848.
2. L-Formylkynurenine <=> L-Kynurenine. Reaction R01959. No gene is listed for this step.
3. L-Kynurenine <=> 3-Hydroxy-L-kynurenine. Reaction R01960. No gene is listed for this step.
4. 3-Hydroxy-L-kynurenine <=> 3-Hydroxyanthranilate. 3-Hydroxy-L-kynurenine + H2O <=> 3-Hydroxyanthranilate + L-Alanine (R02668, EC 3.7.1.3). Catalysed by kynureninase: BPP0242.
5. 3-Hydroxyanthranilate <=> 2-Amino-3-carboxymuconate semialdehyde. Reaction R02665. No gene is listed for this step.
6. 2-Amino-3-carboxymuconate semialdehyde <=> Quinolinate. Quinolinate + H2O <=> 2-Amino-3-carboxymuconate semialdehyde (R04293). Non-enzymatic.
7. Quinolinate <=> Nicotinate D-ribonucleotide. Nicotinate D-ribonucleotide + Diphosphate + CO2 <=> Quinolinate + 5-Phospho-alpha-D-ribose 1-diphosphate (R03348, EC 2.4.2.19). Catalysed by nicotinate-nucleotide pyrophosphorylase (carboxylating): nadC (BPP3842).
8. Nicotinate D-ribonucleotide <=> Deamino-NAD+. ATP + Nicotinate D-ribonucleotide <=> Diphosphate + Deamino-NAD+ (R03005, EC 2.7.7.18). Catalysed by nicotinate-nucleotide adenylyltransferase: nadD (BPP2419).
9. Deamino-NAD+ <=> NAD+. ATP + Deamino-NAD+ + L-Glutamine + H2O <=> AMP + Diphosphate + NAD+ + L-Glutamate (R00257, EC 6.3.5.1). Catalysed by NAD+ synthase (glutamine-hydrolysing): BPP1435.

## GABA (gamma-Aminobutyrate) shunt (module M00027, partly present)
1. L-Glutamate <=> 4-Aminobutanoate. Reaction R00261. No gene is listed for this step.
2. 4-Aminobutanoate <=> Succinate semialdehyde. 4-Aminobutanoate + 2-Oxoglutarate <=> Succinate semialdehyde + L-Glutamate (R01648, EC 2.6.1.19). Catalysed by 4-aminobutyrate aminotransferase: goaG (BPP2357); 4-aminobutyrate aminotransferase / (S)-3-amino-2-methylpropionate transaminase / 5-aminovalerate transaminase: BPP2431. Alternatively: 4-Aminobutanoate + Pyruvate <=> Succinate semialdehyde + L-Alanine (R10178, EC 2.6.1.96). Catalysed by 4-aminobutyrate---pyruvate transaminase: BPP2424.
3. Succinate semialdehyde <=> Succinate. Succinate semialdehyde + NAD+ + H2O <=> Succinate + NADH + H+ (R00713, EC 1.2.1.16). Catalysed by succinate-semialdehyde dehydrogenase / glutarate-semialdehyde dehydrogenase: BPP0040, gabD (BPP0319), gabG (BPP1286), gabD (BPP2356), gabD (BPP3160), BPP3851. Alternatively: Succinate semialdehyde + NADP+ + H2O <=> Succinate + NADPH + H+ (R00714, EC 1.2.1.16, 1.2.1.79). Catalysed by succinate-semialdehyde dehydrogenase / glutarate-semialdehyde dehydrogenase: BPP0040, gabD, gabG, BPP3851.

## Pyrimidine degradation, uracil => beta-alanine, thymine => 3-aminoisobutanoate (module M00046, partly present)
1. Uracil <=> 5,6-Dihydrouracil. Reaction R00978 or R00977. No gene is listed for this step.
2. 5,6-Dihydrouracil <=> 3-Ureidopropionate. 5,6-Dihydrouracil + H2O <=> 3-Ureidopropionate (R02269, EC 3.5.2.2). Catalysed by dihydropyrimidinase: BPP1127.
3. 3-Ureidopropionate <=> beta-Alanine. 3-Ureidopropionate + H2O <=> beta-Alanine + CO2 + Ammonia (R00905, EC 3.5.1.6). Catalysed by beta-ureidopropionase / N-carbamoyl-L-amino-acid hydrolase: amaB (BPP0686), amaB (BPP1366), amaB (BPP1570), BPP2133, BPP2428.
4. New starting compound: Thymine <=> (R)-5,6-Dihydrothymine. Reaction R01415 or R11026. No gene is listed for this step.
5. (R)-5,6-Dihydrothymine <=> (R)-3-Ureidoisobutyrate. (R)-5,6-Dihydrothymine + H2O <=> (R)-3-Ureidoisobutyrate (R03055, EC 3.5.2.2). Catalysed by dihydropyrimidinase: BPP1127.
6. (R)-3-Ureidoisobutyrate <=> (R)-3-Amino-2-methylpropanoate. (R)-3-Ureidoisobutyrate + H2O <=> (R)-3-Amino-2-methylpropanoate + CO2 + Ammonia (R04666, EC 3.5.1.6). Catalysed by beta-ureidopropionase / N-carbamoyl-L-amino-acid hydrolase: amaB, BPP2133, BPP2428.

## Trehalose biosynthesis, D-glucose-1P => trehalose (module M00565, partly present)
1. D-Glucose 1-phosphate <=> ADP-glucose. Reaction R00948. No gene is listed for this step.
2. ADP-glucose <=> Amylose. ADP-glucose + Amylose <=> ADP + Amylose (R02421, EC 2.4.1.21). Catalysed by starch synthase: glgA (BPP2889).
3. Amylose <=> Starch (R02110, EC 2.4.1.18). Catalysed by 1,4-alpha-glucan branching enzyme: glgB (BPP2892).
4. Starch <=> Maltodextrin. Starch + n H2O <=> (n+1) Maltodextrin (R11261, EC 3.2.1.68). Catalysed by isoamylase: glgX (BPP2893).
5. Maltodextrin <=> 1-alpha-D-[(1->4)-alpha-D-Glucosyl](n-1)-alpha-D-glucopyranoside. Reaction R01824. No gene is listed for this step.
6. 1-alpha-D-[(1->4)-alpha-D-Glucosyl](n-1)-alpha-D-glucopyranoside <=> alpha,alpha-Trehalose. 1-alpha-D-[(1->4)-alpha-D-Glucosyl](n-1)-alpha-D-glucopyranoside + H2O <=> alpha,alpha-Trehalose + Maltodextrin (R11256, EC 3.2.1.141). Catalysed by maltooligosyltrehalose trehalohydrolase: BPP2896.

## Pyrimidine degradation, uracil => 3-hydroxypropanoate (module M00939, partly present)
1. Uracil <=> (Z)-3-Ureidoacrylate peracid. Reaction R09936. No gene is listed for this step.
2. (Z)-3-Ureidoacrylate peracid <=> (Z)-3-Peroxyaminoacrylate. (Z)-3-Ureidoacrylate peracid + H2O <=> (Z)-3-Peroxyaminoacrylate + Carbamate (R09947, EC 3.5.1.110). Catalysed by ureidoacrylate peracid hydrolase: BPP3892.
3. (Z)-3-Peroxyaminoacrylate <=> Aminoacrylate (R09982). Catalysed by aminoacrylate peracid reductase: BPP2309.
4. Aminoacrylate <=> 3-Oxopropanoate. Aminoacrylate + H2O <=> 3-Oxopropanoate + Ammonia (R09983, EC 3.5.1.-). Catalysed by aminoacrylate hydrolase: bioH (BPP2294).
5. 3-Oxopropanoate <=> 3-Hydroxypropanoate. 3-Hydroxypropanoate + NADP+ <=> 3-Oxopropanoate + NADPH + H+ (R09289, EC 1.1.1.-). Catalysed by 3-hydroxypropanoate dehydrogenase: BPP1856.

## Proline metabolism (module M00972, partly present)
1. L-Ornithine <=> L-Glutamate 5-semialdehyde. L-Ornithine + 2-Oxoglutarate <=> L-Glutamate 5-semialdehyde + L-Glutamate (R00667, EC 2.6.1.13). Catalysed by ornithine--oxo-acid transaminase: BPP0748.
2. L-Glutamate 5-semialdehyde <=> (S)-1-Pyrroline-5-carboxylate. L-Glutamate 5-semialdehyde <=> (S)-1-Pyrroline-5-carboxylate + H2O (R03314). Non-enzymatic.
3. (S)-1-Pyrroline-5-carboxylate <=> L-Proline. L-Proline + NAD+ <=> (S)-1-Pyrroline-5-carboxylate + NADH + H+ (R01248, EC 1.5.1.2). Catalysed by pyrroline-5-carboxylate reductase: proC. Alternatively: Reaction R01251 (proC), as in step 4 of module M00015.
4. L-Proline <=> (S)-1-Pyrroline-5-carboxylate. Reaction R01253 (putA), as in step 1 of module M00970.

## Adenine ribonucleotide degradation, AMP => Urate (module M00958, partly present)
1. AMP <=> IMP. Reaction R00181. No gene is listed for this step.
2. IMP <=> Inosine. IMP + H2O <=> Inosine + Orthophosphate (R01126, EC 3.1.3.5). Catalysed by 5'-nucleotidase: BPP0431; 5'/3'-nucleotidase: surE (BPP3057).
3. From the substrate of step 1: AMP <=> Adenosine. AMP + H2O <=> Adenosine + Orthophosphate (R00183, EC 3.1.3.5). Catalysed by 5'-nucleotidase: BPP0431; 5'/3'-nucleotidase: surE.
4. Adenosine <=> Inosine. Adenosine + H2O <=> Inosine + Ammonia (R01560, EC 3.5.4.4). Catalysed by purine-nucleoside/S-methyl-5'-thioadenosine phosphorylase / adenosine deaminase: BPP3197.
5. Inosine <=> Hypoxanthine. Inosine + Orthophosphate <=> Hypoxanthine + alpha-D-Ribose 1-phosphate (R01863, EC 2.4.2.1). Catalysed by purine-nucleoside/S-methyl-5'-thioadenosine phosphorylase / adenosine deaminase: BPP3197.
6. Hypoxanthine <=> Xanthine. Reaction R01768 or R01769. No gene is listed for this step.
7. Xanthine <=> Urate. Reaction R02103 or R02107. No gene is listed for this step.

## C1-unit interconversion, prokaryotes (module M00140, partly present)
1. Tetrahydrofolate <=> 5,10-Methylenetetrahydrofolate. Reaction R00945 (glyA), as in step 6 of module M00532.
2. 5,10-Methylenetetrahydrofolate <=> 5,10-Methenyltetrahydrofolate. 5,10-Methylenetetrahydrofolate + NADP+ <=> 5,10-Methenyltetrahydrofolate + NADPH (R01220, EC 1.5.1.5). Catalysed by methylenetetrahydrofolate dehydrogenase (NADP+) / methenyltetrahydrofolate cyclohydrolase: folD (BPP1459), folD (BPP3509).
3. 5,10-Methenyltetrahydrofolate <=> 10-Formyltetrahydrofolate. 5,10-Methenyltetrahydrofolate + H2O <=> 10-Formyltetrahydrofolate + H+ (R01655, EC 3.5.4.9). Catalysed by methylenetetrahydrofolate dehydrogenase (NADP+) / methenyltetrahydrofolate cyclohydrolase: folD.
4. 10-Formyltetrahydrofolate <=> Tetrahydrofolate. Reaction R00943. No gene is listed for this step.

## Assimilatory sulfate reduction, sulfate => H2S (module M00176, partly present)
1. Sulfate <=> Adenylyl sulfate. ATP + Sulfate <=> Diphosphate + Adenylyl sulfate (R00529, EC 2.7.7.4). Catalysed by sulfate adenylyltransferase subunit 1: cysN (BPP1661); sulfate adenylyltransferase subunit 2: cysD (BPP1660).
2. Adenylyl sulfate <=> 3'-Phosphoadenylyl sulfate. Reaction R00509. No gene is listed for this step.
3. 3'-Phosphoadenylyl sulfate <=> Sulfite. Thioredoxin + 3'-Phosphoadenylyl sulfate <=> Thioredoxin disulfide + Sulfite + Adenosine 3',5'-bisphosphate (R02021, EC 1.8.4.8). Catalysed by phosphoadenosine phosphosulfate reductase: cysH (BPP1659).
4. Sulfite <=> Hydrogen sulfide. Hydrogen sulfide + 3 NADP+ + 3 H2O <=> Sulfite + 3 NADPH + 3 H+ (R00858, EC 1.8.1.2). Catalysed by sulfite reductase (NADPH) flavoprotein alpha-component: BPP1823; sulfite reductase (NADPH) hemoprotein beta-component: cysI (BPP0395).

## Isoleucine biosynthesis, pyruvate => 2-oxobutanoate (module M00535, partly present)
1. Pyruvate <=> (R)-2-Methylmalate. Reaction R07399. No gene is listed for this step.
2. (R)-2-Methylmalate <=> 2-Methylmaleate. (R)-2-Methylmalate <=> 2-Methylmaleate + H2O (R03896, EC 4.2.1.35). Catalysed by 3-isopropylmalate/(R)-2-methylmalate dehydratase large subunit: BPP0560, leuC, BPP3650; 3-isopropylmalate/(R)-2-methylmalate dehydratase small subunit: BPP0559, leuD, BPP3651.
3. 2-Methylmaleate <=> D-erythro-3-Methylmalate. 2-Methylmaleate + H2O <=> D-erythro-3-Methylmalate (R03898, EC 4.2.1.35). Catalysed by 3-isopropylmalate/(R)-2-methylmalate dehydratase large subunit: BPP0560, leuC, BPP3650; 3-isopropylmalate/(R)-2-methylmalate dehydratase small subunit: BPP0559, leuD, BPP3651.
4. D-erythro-3-Methylmalate <=> 2-Oxobutanoate. 2-Oxobutanoate + CO2 + NADH + H+ <=> D-erythro-3-Methylmalate + NAD+ (R00994, EC 1.1.1.85). Catalysed by 3-isopropylmalate dehydrogenase: leuB.

## dTDP-L-Rha biosynthesis, Glc-1P => dTDP-L-Rha (module M00793, partly present)
1. D-Glucose 1-phosphate <=> dTDP-glucose. Reaction R02328. No gene is listed for this step.
2. dTDP-glucose <=> dTDP-4-oxo-6-deoxy-D-glucose. dTDP-glucose <=> dTDP-4-oxo-6-deoxy-D-glucose + H2O (R06513, EC 4.2.1.46). Catalysed by dTDP-glucose 4,6-dehydratase: rfbB (BPP0173).
3. dTDP-4-oxo-6-deoxy-D-glucose <=> dTDP-4-dehydro-beta-L-rhamnose (R06514, EC 5.1.3.13). Catalysed by dTDP-4-dehydrorhamnose 3,5-epimerase: rfbC (BPP0171).
4. dTDP-4-dehydro-beta-L-rhamnose <=> dTDP-L-rhamnose. dTDP-L-rhamnose + NADP+ <=> dTDP-4-dehydro-beta-L-rhamnose + NADPH + H+ (R02777, EC 1.1.1.133). Catalysed by dTDP-4-dehydrorhamnose reductase: rfbD (BPP0172).

## Guanine ribonucleotide degradation, GMP => Urate (module M00959, partly present)
1. GMP <=> Guanosine. GMP + H2O <=> Guanosine + Orthophosphate (R01227, EC 3.1.3.5). Catalysed by 5'-nucleotidase: BPP0431; 5'/3'-nucleotidase: surE.
2. Guanosine <=> Guanine. Guanosine + Orthophosphate <=> Guanine + alpha-D-Ribose 1-phosphate (R02147, EC 2.4.2.1). Catalysed by purine-nucleoside/S-methyl-5'-thioadenosine phosphorylase / adenosine deaminase: BPP3197.
3. Guanine <=> Xanthine. Guanine + H2O <=> Xanthine + Ammonia (R01676, EC 3.5.4.3). Catalysed by guanine deaminase: BPP0953.
4. Xanthine <=> Urate. Reaction R02103 or R02107. No gene is listed for this step.

## Thiamine salvage pathway, HMP/HET => TMP (module M00899, partly present)
1. 5-(2-Hydroxyethyl)-4-methylthiazole <=> 4-Methyl-5-(2-phosphooxyethyl)thiazole. Reaction R04448. No gene is listed for this step.
2. New starting compound: 4-Amino-5-hydroxymethyl-2-methylpyrimidine <=> 4-Amino-2-methyl-5-(phosphooxymethyl)pyrimidine. ATP + 4-Amino-5-hydroxymethyl-2-methylpyrimidine <=> ADP + 4-Amino-2-methyl-5-(phosphooxymethyl)pyrimidine (R03471, EC 2.7.1.49). Catalysed by hydroxymethylpyrimidine/phosphomethylpyrimidine kinase: thiD.
3. 4-Amino-2-methyl-5-(phosphooxymethyl)pyrimidine <=> 4-Amino-5-hydroxymethyl-2-methylpyrimidine diphosphate. Reaction R04509 (thiD), as in step 7 of module M00127.
4. 4-Amino-5-hydroxymethyl-2-methylpyrimidine diphosphate + 4-Methyl-5-(2-phosphooxyethyl)thiazole <=> Thiamin monophosphate. 4-Amino-5-hydroxymethyl-2-methylpyrimidine diphosphate + 4-Methyl-5-(2-phosphooxyethyl)thiazole <=> Diphosphate + Thiamin monophosphate (R03223, EC 2.5.1.3). Catalysed by thiamine-phosphate pyrophosphorylase: thiE.

## C10-C20 isoprenoid biosynthesis, bacteria (module M00364, partly present)
1. Dimethylallyl diphosphate + Isopentenyl diphosphate <=> Geranyl diphosphate. Dimethylallyl diphosphate + Isopentenyl diphosphate <=> Diphosphate + Geranyl diphosphate (R01658, EC 2.5.1.1). Catalysed by farnesyl diphosphate synthase: BPP2463.
2. Geranyl diphosphate + Isopentenyl diphosphate <=> trans,trans-Farnesyl diphosphate. Geranyl diphosphate + Isopentenyl diphosphate <=> Diphosphate + trans,trans-Farnesyl diphosphate (R02003, EC 2.5.1.10). Catalysed by farnesyl diphosphate synthase: BPP2463.
3. trans,trans-Farnesyl diphosphate + Isopentenyl diphosphate <=> Geranylgeranyl diphosphate. Reaction R02061. No gene is listed for this step.

## Methionine degradation (module M00035, partly present)
1. L-Methionine <=> S-Adenosyl-L-methionine. Orthophosphate + Diphosphate + S-Adenosyl-L-methionine <=> ATP + L-Methionine + H2O (R00177, EC 2.5.1.6). Catalysed by S-adenosylmethionine synthetase: metK (BPP0192).
2. S-Adenosyl-L-methionine <=> S-Adenosyl-L-homocysteine. Reaction R04858. No gene is listed for this step.
3. S-Adenosyl-L-homocysteine <=> L-Homocysteine. S-Adenosyl-L-homocysteine + H2O <=> Adenosine + L-Homocysteine (R00192, EC 3.13.2.1). Catalysed by adenosylhomocysteinase: acyH (BPP0195).
4. L-Serine + L-Homocysteine <=> L-Cystathionine. Reaction R01290. No gene is listed for this step.

## Polyamine biosynthesis, arginine => agmatine => putrescine => spermidine (module M00133, partly present)
1. L-Arginine <=> Agmatine. L-Arginine <=> Agmatine + CO2 (R00566, EC 4.1.1.19). Catalysed by arginine decarboxylase: BPP0765.
2. Agmatine <=> Putrescine. Agmatine + H2O <=> Putrescine + Urea (R01157, EC 3.5.3.11). Catalysed by agmatinase: BPP2778.
3. New starting compound: S-Adenosyl-L-methionine <=> S-Adenosylmethioninamine. Reaction R00178. No gene is listed for this step.
4. S-Adenosylmethioninamine + Putrescine <=> Spermidine. Reaction R01920. No gene is listed for this step.

## UDP-Glc biosynthesis, Glc => UDP-Glc (module M00549, partly present)
1. alpha-D-Glucose <=> alpha-D-Glucose 6-phosphate. Reaction R01786 or R02189. No gene is listed for this step.
2. alpha-D-Glucose 6-phosphate <=> D-Glucose 1-phosphate. D-Glucose 1-phosphate <=> alpha-D-Glucose 6-phosphate (R00959, EC 5.4.2.2). Catalysed by phosphomannomutase / phosphoglucomutase: pgm (BPP0800), pgm (BPP2349).
3. D-Glucose 1-phosphate <=> UDP-glucose. UTP + D-Glucose 1-phosphate <=> Diphosphate + UDP-glucose (R00289, EC 2.7.7.9). Catalysed by UTP--glucose-1-phosphate uridylyltransferase: BPP3556.

## Dissimilatory nitrate reduction, nitrate => ammonia (module M00530, partly present)
1. Nitrate <=> Nitrite. Nitrite + Acceptor + H2O <=> Nitrate + Reduced acceptor (R00798, EC 1.7.99.-). Catalysed by nitrate reductase (cytochrome): napA (BPP2702); nitrate reductase (cytochrome), electron transfer subunit: napB (BPP2701). Alternatively: 2 Ferrocytochrome + Nitrate <=> 2 Ferricytochrome + Nitrite + H2O (R03071, EC 1.9.6.1). Catalysed by nitrate reductase (cytochrome): napA.
2. Nitrite <=> Ammonia. Reaction R00787 or R05712. No gene is listed for this step.

## Catechol ortho-cleavage, catechol => 3-oxoadipate (module M00568, partly present)
1. Catechol <=> cis,cis-Muconate. Reaction R00817. No gene is listed for this step.
2. cis,cis-Muconate <=> (S)-5-Oxo-2,5-dihydrofuran-2-acetate. Reaction R06989. No gene is listed for this step.
3. (S)-5-Oxo-2,5-dihydrofuran-2-acetate <=> 2-Oxo-2,3-dihydrofuran-5-acetate (R06990, EC 5.3.3.4). Catalysed by muconolactone D-isomerase: catC2 (BPP0410).
4. 2-Oxo-2,3-dihydrofuran-5-acetate <=> 3-Oxoadipate. 2-Oxo-2,3-dihydrofuran-5-acetate + H2O <=> 3-Oxoadipate (R02991, EC 3.1.1.24). Catalysed by 3-oxoadipate enol-lactonase: catD2 (BPP0408), BPP0564.

## GDP-DDmanHep biosynthesis, sedoheptulose-7P => GDP-DDmanHep (module M01028, partly present)
1. Sedoheptulose 7-phosphate <=> D-glycero-alpha-D-manno-Heptose 7-phosphate (R09769, EC 5.3.1.28). Catalysed by D-sedoheptulose 7-phosphate isomerase: BPP4043.
2. D-glycero-alpha-D-manno-Heptose 7-phosphate <=> D-glycero-alpha-D-manno-Heptose 1,7-bisphosphate. Reaction R09770. No gene is listed for this step.
3. D-glycero-alpha-D-manno-Heptose 1,7-bisphosphate <=> D-glycero-alpha-D-manno-Heptose 1-phosphate. D-glycero-alpha-D-manno-Heptose 1,7-bisphosphate + H2O <=> D-glycero-alpha-D-manno-Heptose 1-phosphate + Orthophosphate (R09771, EC 3.1.3.83). Catalysed by D-glycero-D-manno-heptose 1,7-bisphosphate phosphatase: BPP3656.
4. D-glycero-alpha-D-manno-Heptose 1-phosphate <=> GDP-D-glycero-alpha-D-manno-heptose. Reaction R09772. No gene is listed for this step.
